inosine-5'-phosphate biosynthesis I in an organism or community that the file does not name
Subsystem of GCA_030284685.1 (dienerlab/2026_strain_course), a genome-scale metabolic model of an organism or community that the file does not name. It holds 8 reactions and 4 genes.

- Adenylosuccinate <-> AMP + Fumarate in the cytosol. N6-(1,2-dicarboxyethyl)AMP AMP-lyase (fumarate-forming) (EC 4.3.2.2), encoded by JASUZV010000017_1_23.
- SAICAR <-> H+ + Fumarate + AICAR in the cytosol. 1-(5'-Phosphoribosyl)-5-amino-4-(N-succinocarboxamide)-imidazole AMP-lyase (EC 4.3.2.2), encoded by JASUZV010000017_1_23.
- 10-Formyltetrahydrofolate + AICAR <-> Tetrahydrofolate + FAICAR in the cytosol. 10-Formyltetrahydrofolate:5'-phosphoribosyl-5-amino-4-imidazolecarboxamide formyltransferase (EC 2.1.2.3), encoded by JASUZV010000017_1_14.
- H2O + IMP <-> FAICAR in the cytosol. IMP 1,2-hydrolase (decyclizing) (EC 3.5.4.10), encoded by JASUZV010000017_1_14.
- ATP + H2CO3 + AIR -> Phosphate + H+ + ADP + 5-phosphoribosyl-5-carboxyaminoimidazole in the cytosol. 5-amino-1-(5-phospho-D-ribosyl)imidazole:carbon-dioxide ligase (ADP-forming) (EC 6.3.4.18), encoded by JASUZV010000017_1_18.
- ATP + H2CO3 + AIR -> Phosphate + H+ + ADP + 5'-Phosphoribosyl-4-carboxy-5-aminoimidazole in the cytosol. NCAIR synthetase and NCAIR mutase (EC 6.3.4.18), encoded by JASUZV010000017_1_18.
- ATP + L-Aspartate + 5'-Phosphoribosyl-4-carboxy-5-aminoimidazole -> Phosphate + H+ + ADP + SAICAR in the cytosol. 1-(5-Phosphoribosyl)-5-amino-4-carboxyimidazole:L-aspartate ligase (ADP-forming) (EC 6.3.2.6), encoded by JASUZV010000017_1_9.
- H2O + CO2 + ATP + AIR -> Phosphate + 2 H+ + ADP + 5'-Phosphoribosyl-4-carboxy-5-aminoimidazole in the cytosol. phosphoribosylaminoimidazole carboxylase (ATP-dependent) (EC 6.3.4.18), encoded by JASUZV010000017_1_18.